One subsystem of Bacillus subtilis subsp. subtilis str. 168 (cnapy-org/metabolic-pathway-maps), a genome-scale metabolic model of Bacillus subtilis subsp. subtilis str. 168: 196 reactions and 154 genes.

reaction | equation | compartment | EC | gene rule | PMID
Alpha amylase | Starch => Dextrin | extracellular space | 3.2.1.1 | amyE | -
Arbutin 6-phosphate glucohydrolase | Arbutin 6-phosphate + H2O => D-Glucose 6-phosphate + Hydroquinone | cytosol | 3.2.1.86 | licH or bglA | -
Glucose 6-phosphate dehydrogenase | D-Glucose 6-phosphate + NADP+ => 6-phospho-D-glucono-1,5-lactone + H+ + NADPH | cytosol | 1.1.1.363, 1.1.1.49 | zwf | -
6-phosphogluconolactonase | 6-phospho-D-glucono-1,5-lactone + H2O => 6-Phospho-D-gluconate + H+ | cytosol | 3.1.1.31 | - | -
Gluconokinase | ATP + D Gluconate <=> 6-Phospho-D-gluconate + ADP + H+ | cytosol | 2.7.1.12 | gntK | -
Phosphogluconate dehydrogenase | 6-Phospho-D-gluconate + NADP+ <=> CO2 + NADPH + D-Ribulose 5-phosphate | cytosol | 1.1.1.351, 1.1.1.44 | gndA | -
Ribulose 5-phosphate 3-epimerase | D-Ribulose 5-phosphate <=> D-Xylulose 5-phosphate | cytosol | 5.1.3.1 | rpe | -
L-ribulose-phosphate 4-epimerase | L-Ribulose 5-phosphate <=> D-Xylulose 5-phosphate | cytosol | 5.1.3.4 | araD | -
Transketolase | Alpha-D-Ribose 5-phosphate + D-Xylulose 5-phosphate <=> Glyceraldehyde 3-phosphate + Sedoheptulose 7-phosphate | cytosol | 2.2.1.1 | tktA | -
1-deoxy-D-xylulose 5-phosphate synthase | Glyceraldehyde 3-phosphate + H+ + Pyruvate => CO2 + 1-deoxy-D-xylulose 5-phosphate | cytosol | 2.2.1.7 | dxs | -
1-deoxy-D-xylulose reductoisomerase | 1-deoxy-D-xylulose 5-phosphate + H+ + NADPH => 2-C-methyl-D-erythritol 4-phosphate + NADP+ | cytosol | 1.1.1.267 | dxr | -
Fructose-bisphosphate aldolase | D-Fructose 1,6-bisphosphate <=> Dihydroxyacetone phosphate + Glyceraldehyde 3-phosphate | cytosol | 4.1.2.13 | iolJ or fbaA | -
D Fructose 1 phosphate D glyceraldehyde 3 phosphate lyase | D-Fructose 1-phosphate <=> Dihydroxyacetone phosphate + D-Glyceraldehyde | cytosol | 4.1.2.13 | fbaA or iolJ | -
Glycerol-3-phosphate dehydrogenase (NAD) | Glycerol 3-phosphate + NAD+ <=> Dihydroxyacetone phosphate + H+ + NADH | cytosol | 1.1.1.8, 1.1.1.94 | gpsA | -
Methylglyoxal synthase | Dihydroxyacetone phosphate => Methylglyoxal + Phosphate | cytosol | 4.2.3.3 | mgsA | -
Rhamnulose-1-phosphate aldolase | L-Rhamnulose 1-phosphate <=> Dihydroxyacetone phosphate + L-Lactaldehyde | cytosol | 4.1.2.19 | - | -
Tagatose-bisphosphate aldolase | D-Tagatose 1,6-biphosphate <=> Dihydroxyacetone phosphate + Glyceraldehyde 3-phosphate | cytosol | 4.1.2.40 | - | -
Triose-phosphate isomerase | Dihydroxyacetone phosphate <=> Glyceraldehyde 3-phosphate | cytosol | 5.3.1.1 | tpiA | -
Glyceraldehyde-3-phosphate dehydrogenase | Glyceraldehyde 3-phosphate + NAD+ + Phosphate => 3-Phospho-D-glyceroyl phosphate + H+ + NADH | cytosol | 1.2.1.12, 1.2.1.59 | gapA | -
Glyceraldehyde-3-phosphate dehydrogenase (NAD(P)+) (phosphorylating) | 3-Phospho-D-glyceroyl phosphate + H+ + NADPH => Glyceraldehyde 3-phosphate + NADP+ + Phosphate | cytosol | 1.2.1.13, 1.2.1.59 | gapB | -
Transaldolase | Glyceraldehyde 3-phosphate + Sedoheptulose 7-phosphate <=> D-Erythrose 4-phosphate + D-Fructose 6-phosphate | cytosol | 2.2.1.2 | tal | -
Transketolase | D-Erythrose 4-phosphate + D-Xylulose 5-phosphate <=> D-Fructose 6-phosphate + Glyceraldehyde 3-phosphate | cytosol | 2.2.1.1 | tktA | -
Mannitol-1-phosphate 5-dehydrogenase | D-Mannitol 1-phosphate + NAD+ <=> D-Fructose 6-phosphate + H+ + NADH | cytosol | 1.1.1.17 | mtlD | -
Mannose-6-phosphate isomerase | D-Mannose 6-phosphate <=> D-Fructose 6-phosphate | cytosol | 5.3.1.8 | manA or pmiA | -
Phosphofructokinase | ATP + D-Fructose 6-phosphate => ADP + D-Fructose 1,6-bisphosphate + H+ | cytosol | 2.7.1.11 | pfkA | -
Fructose-bisphosphatase | D-Fructose 1,6-bisphosphate + H2O => D-Fructose 6-phosphate + Phosphate | cytosol | 3.1.3.11 | fbp | -
Glucose-6-phosphate isomerase | D-Glucose 6-phosphate <=> D-Fructose 6-phosphate | cytosol | 5.3.1.9 | pgi | -
Phosphoglycerate kinase | 3-Phospho-D-glyceroyl phosphate + ADP <=> 3-Phospho-D-glycerate + ATP | cytosol | - | pgk | -
Phosphoglycerate mutase | 3-Phospho-D-glycerate <=> D-Glycerate 2-phosphate | cytosol | - | pgm | -
Enolase | D-Glycerate 2-phosphate <=> H2O + Phosphoenolpyruvate | cytosol | 4.2.1.11 | eno | -
N-Acetylneuraminate pyruvate-lyase | N-Acetyl-D-mannosamine + H2O + Phosphoenolpyruvate <=> N-Acetylneuraminate + Phosphate | cytosol | 2.5.1.56 | - | -
Pyruvate kinase | ADP + H+ + Phosphoenolpyruvate => ATP + Pyruvate | cytosol | 2.7.1.40 | pyk | -
Methylisocitrate lyase | Methylisocitrate <=> Pyruvate + Succinate | cytosol | 4.1.3.30 | mmgF | -
Pyruvate carboxylase | ATP + Bicarbonate + Pyruvate => ADP + H+ + Oxaloacetate + Phosphate | cytosol | 6.4.1.1 | pycA | -
Citrate synthase | Acetyl-CoA + H2O + Oxaloacetate => Citrate + CoA + H+ | cytosol | 2.3.3.1, 2.3.3.16, 2.3.3.3 | citA or citZ | -
Aconitase | Citrate <=> Isocitrate | cytosol | 4.2.1.3 | citB | -
Isocitrate dehydrogenase (NADP) | Isocitrate + NADP+ <=> 2-Oxoglutarate + CO2 + NADPH | cytosol | 1.1.1.42 | icd | -
2-Oxogluterate dehydrogenase | 2-Oxoglutarate + CoA + NAD+ => CO2 + NADH + Succinyl-CoA | cytosol | 1.2.1.52, 1.2.4.2, 1.8.1.4 | odhB and odhA and pdhD | -
3-oxoacid CoA-transferase (Succinyl-CoA: acetoacetate) | Acetoacetate + Succinyl-CoA <=> Acetoacetyl-CoA + Succinate | cytosol | 2.8.3.5 | scoA and scoB | -
Hydroxymethylglutaryl CoA synthase (ir) | Acetoacetyl-CoA + Acetyl-CoA + H2O => CoA + H+ + Hydroxymethylglutaryl CoA | cytosol | - | pksG | -
Succinate dehydrogenase | FAD + Succinate <=> FADH2 + Fumarate | cytosol | 1.3.5.1 | sdhA and sdhC and sdhB | -
Fumarase | Fumarate + H2O <=> L-Malate | cytosol | 4.2.1.2 | fumC | -
Malate dehydrogenase | L-Malate + NAD+ <=> H+ + NADH + Oxaloacetate | cytosol | 1.1.1.299, 1.1.1.37 | mdh | -
2-methylcitrate synthase | H2O + Oxaloacetate + Propanoyl-CoA => 2-Methylcitrate + CoA + H+ | cytosol | 2.3.3.5 | mmgD | -
Methyl cis aconitase | 2-Methylcitrate <=> Methylisocitrate | cytosol | - | mmgE | -
Phosphoenolpyruvate carboxykinase | ATP + Oxaloacetate => ADP + CO2 + Phosphoenolpyruvate | cytosol | 4.1.1.49 | pckA | -
Malic enzyme (NADP) | L-Malate + NADP+ => CO2 + NADPH + Pyruvate | cytosol | 1.1.1.40 | maeB | -
Pyruvate dehydrogenase | CoA + NAD+ + Pyruvate => Acetyl-CoA + CO2 + NADH | cytosol | 1.2.1, 1.2.1.51, 1.2.4.1 | pdhC and pdhA and pdhB and pdhD | -
Maltose O-acetyltransferase | Acetyl-CoA + Maltose => Acetyl-maltose + CoA | cytosol | 2.3.1.79 | maa | -
Phosphotransacetylase | Acetyl-CoA + Phosphate <=> Acetyl phosphate + CoA | cytosol | 2.3.1.8 | pta | -
Acetate kinase | Acetate + ATP <=> Acetyl phosphate + ADP | cytosol | 2.7.2.1, 2.7.2.15 | ackA | -
Phosphoenolpyruvate synthase | ATP + H2O + Pyruvate => AMP + 2 H+ + Phosphoenolpyruvate + Phosphate | cytosol | 2.7.9.2 | yppS | -
Succinyl-CoA synthetase (ADP-forming) | ATP + CoA + Succinate <=> ADP + Phosphate + Succinyl-CoA | cytosol | 6.2.1.5 | sucC and sucD | -
Lactaldehyde dehydrogenase | H2O + L-Lactaldehyde + NAD+ => 2 H+ + L-Lactate + NADH | cytosol | 1.2.1.22 | aldY or aldX or dhaS | -
Alcohol dehydrogenase  glycerol  NADP | D-Glyceraldehyde + H+ + NADPH <=> Glycerol + NADP+ | cytosol | 1.1.1.2, 1.1.1.21, 1.1.1.372 | akrN or iolS | -
Alcohol dehydrogenase  L glyceraldehyde to glycerol  NADP | L Glyceraldehyde + H+ + NADPH <=> Glycerol + NADP+ | cytosol | 1.1.1.372 | akrN or iolS | -
Glycerol kinase | ATP + Glycerol => ADP + Glycerol 3-phosphate + H+ | cytosol | 2.7.1.30 | glpK | -
Glycerol 3 phosphate dehydrogenase  menaquinone 7 | Glycerol 3-phosphate + Menaquinone 7 => Dihydroxyacetone phosphate + Menaquinol 7 | cytosol | - | glpD | -
D-Glyceraldehyde dehydrogenase | D-Glyceraldehyde + H2O + NAD+ => (R)-Glycerate + 2 H+ + NADH | cytosol | 1.2.1.3 | dhaS or aldY or aldX | -
Glycerate kinase | ATP + (R)-Glycerate => 3-Phospho-D-glycerate + ADP + H+ | cytosol | 2.7.1.31 | glxK | -
2 hydroxy 3 oxopropionate reductase  NAD | (R)-Glycerate + NAD+ <=> 2 Hydroxy 3 oxopropanoate + H+ + NADH | cytosol | 1.1.1, 1.1.1.60 | ohaC | -
Ribose-5-phosphate isomerase | Alpha-D-Ribose 5-phosphate <=> D-Ribulose 5-phosphate | cytosol | 5.3.1.6 | rpiB | -
Glucose 6 phosphate isomerase | D-Glucose 6-phosphate <=> Beta D glucose 6 phosphate | cytosol | 5.1.3.15, 5.3.1.9 | pgi | -
B phosphoglucomutase | Beta D glucose 6 phosphate <=> Beta D Glucose 1 phosphate | cytosol | 5.4.2.6 | mdxM | -
Phosphoglucomutase | D-Glucose 1-phosphate <=> D-Glucose 6-phosphate | cytosol | 5.4.2.2, 5.4.2.5, 5.4.2.8 | glmM | -
Aminobutyraldehyde dehydrogenase | 4-Aminobutanal + H2O + NAD+ => 4-Aminobutanoate + 2 H+ + NADH | cytosol | 1.2.1.-, 1.2.1.19, 1.2.1.3 | aldY or dhaS or aldX | -
Acetolactate decarboxylase | (S)-2-Acetolactate + H+ => R Acetoin + CO2 | cytosol | 4.1.1.5 | alsD | -
Acetoin dehydrogenase | R Acetoin + CoA + NAD+ => Acetaldehyde + Acetyl-CoA + H+ + NADH | cytosol | - | (acuB and acuA and acuC) or (acoC and acoA and acoB and acoL) | -
Alcohol dehydrogenase (ethanol, NADP) | Ethanol + NADP+ <=> Acetaldehyde + H+ + NADPH | cytosol | 1.1.1.1, 1.1.1.184, 1.1.1.2 | adhB or adhA | -
Aldehyde dehydrogenase (acetaldehyde, NAD) | Acetaldehyde + H2O + NAD+ => Acetate + 2 H+ + NADH | cytosol | 1.2.1.3, 1.2.1.5 | aldY or aldX or dhaS | -
Acetyl-CoA synthetase | Acetate + ATP + CoA => Acetyl-CoA + AMP + Diphosphate | cytosol | 6.2.1.1 | acsA | -
R R  butanediol dehydrogenase | R R 2 3 Butanediol + NAD+ <=> R Acetoin + H+ + NADH | cytosol | 1.1.1.4 | bdhA | -
ADPribose diphosphatase | ADPribose + H2O => AMP + 2 H+ + Alpha-D-Ribose 5-phosphate | cytosol | 3.6.1.13 | nudF | -
Ribokinase | ATP + D-Ribose <=> ADP + H+ + Alpha-D-Ribose 5-phosphate | cytosol | 2.7.1.15 | rbsK | -
N-acetylglucosamine-6-phosphate deacetylase | N-Acetyl-D-glucosamine 6-phosphate + H2O => Acetate + D-Glucosamine 6-phosphate | cytosol | 3.5.1.25 | nagA | -
Glucosamine-6-phosphate deaminase | D-Glucosamine 6-phosphate + H2O => D-Fructose 6-phosphate + Ammonium | cytosol | 3.5.99.6 | gamA or nagBA | -
Phosphoglucosamine mutase | D-Glucosamine 1-phosphate <=> D-Glucosamine 6-phosphate | cytosol | 5.4.2.10 | glmM | -
Aldehyde dehydrogenase  decanal  NAD | Decanal + H2O + NAD+ => Decanoate (n-C10:0) + 2 H+ + NADH | cytosol | - | dhaS or aldX or aldY | -
Aldehyde dehydrogenase  undecanal  NAD | H2O + NAD+ + Undecanal => 2 H+ + NADH + Undecanoate | cytosol | 1.2.1.19 | aldY or aldX or dhaS | -
Aldehyde dehydrogenase  dodecanal  NAD | Dodecanal + H2O + NAD+ => Dodecanoate (n-C12:0) + 2 H+ + NADH | cytosol | - | dhaS or aldX or aldY | -
Aldehyde dehydrogenase  tridecanal  NAD | H2O + NAD+ + Tridecanal => 2 H+ + NADH + Tridecanoate | cytosol | - | aldY or aldX or dhaS | -
Aldehyde dehydrogenase  tetradecanal  NAD | H2O + NAD+ + Tetradecanal => 2 H+ + NADH + Tetradecanoate (n-C14:0) | cytosol | - | aldY or aldX or dhaS | -
Aldehyde dehydrogenase  pentadecanal  NAD | H2O + NAD+ + Pentadecanal => 2 H+ + NADH + Ptdca c | cytosol | - | aldY or aldX or dhaS | -
Aldehyde dehydrogenase  hexadecanal  NAD | H2O + Hexadecanal + NAD+ => 2 H+ + Hexadecanoate (n-C16:0) + NADH | cytosol | 1.2.1.3, 1.2.1.48, 1.2.1.5 | aldY or aldX or dhaS | -
Aldehyde dehydrogenase  heptadecanal  NAD | H2O + Heptadecanal + NAD+ => 2 H+ + Hpdca c + NADH | cytosol | - | aldY or aldX or dhaS | -
Aldehyde dehydrogenase  octadecanal  NAD | H2O + NAD+ + Octadecanal => 2 H+ + NADH + Octadecanoate (n-C18:0) | cytosol | - | aldY or aldX or dhaS | -
Aldehyde dehydrogenase  formaldehyde  NAD | Formaldehyde + H2O + NAD+ => Formate + 2 H+ + NADH | cytosol | 1.2.1.46 | aldX or aldY or dhaS | -
Aldehyde dehydrogenase  NAD | H2O + Imidazole 4 acetaldehyde + NAD+ => 2 H+ + Imidazole 4 acetate + NADH | cytosol | 1.2.1.3 | aldX or dhaS or aldY | -
Aldehyde dehydrogenase  propanal  NAD | H2O + NAD+ + Propanal => 2 H+ + NADH + Propionate (n-C3:0) | cytosol | - | aldY or aldX or dhaS | -
Acetyl-CoA synthase (propionate) | ATP + CoA + Propionate (n-C3:0) => AMP + Propanoyl-CoA + Diphosphate | cytosol | 6.2.1.17 | acsA | -
Propionyl-CoA carboxylase | ATP + Bicarbonate + Propanoyl-CoA => ADP + H+ + (S)-Methylmalonyl-CoA + Phosphate | cytosol | 6.4.1.3 | yqjD or ldeE | -
Phosphate acetyltransferase | Phosphate + Propanoyl-CoA <=> CoA + Propanoyl phosphate | cytosol | 2.3.1.222, 2.3.1.8 | pta | -
Propionate kinase | ADP + Propanoyl phosphate <=> ATP + Propionate (n-C3:0) | cytosol | 2.7.2.15 | ackA | -
Aldehyde dehydrogenase  aminoacetaldehyde  NAD | Aminoacetaldehyde + H2O + NAD+ => Glycine + H+ + NADH | cytosol | - | aldX or aldY or dhaS | -
Aldehyde dehydrogenase  D Glucuronolactone  NADH | D Glucurone + 2 H2O + NAD+ => D-Glucarate + 3 H+ + NADH | cytosol | 1.2.1.3 | dhaS or aldX or aldY | -
Glucarate dehydratase | D-Glucarate => 5 Dehydro 4 deoxy D glucarate + H2O | cytosol | 4.2.1.40 | gudD | -
5 dehydro 4 deoxyglucarate dehydratase | 5 Dehydro 4 deoxy D glucarate + H+ => 2 5 Dioxopentanoate + CO2 + H2O | cytosol | - | kdgD | -
5 dehydro 4 deoxyglucarate aldolase | 5 Dehydro 4 deoxy D glucarate => 2 Hydroxy 3 oxopropanoate + Pyruvate | cytosol | 4.1.2.20 | - | -
Aldehyde dehydrogenase (butanal, NAD) | Butanal + H2O + NAD+ => Butyrate (n-C4:0) + 2 H+ + NADH | cytosol | - | aldY or aldX or dhaS | -
Butyrate kinase | ATP + Butyrate (n-C4:0) <=> ADP + Butanoyl phosphate | cytosol | 2.7.2.7 | buk | -
Phosphate butyryltransferase | Butanoyl-CoA + Phosphate <=> Butanoyl phosphate + CoA | cytosol | 2.3.1.19 | ptb or pta | -
Aldehyde dehydrogenase  methylmalonate semialdehyde  NAD | H2O + S Methylmalonate semialdehyde + NAD+ => 2 H+ + Methylmalonate + NADH | cytosol | - | aldY or aldX or dhaS | -
Aldehyde dehydrogenase  pentanal  NAD | H2O + NAD+ + Pentanal => 2 H+ + NADH + Pentanoate | cytosol | 1.2.1.19, 1.2.1.24, 1.2.1.3 | aldY or aldX or dhaS | -
Aldehyde dehydrogenase  hexanal  NAD | H2O + Hexanal + NAD+ => 2 H+ + Hexanoate (n-C6:0) + NADH | cytosol | 1.2.1.3, 1.2.1.36, 1.2.1.48 | aldY or aldX or dhaS | -
Aldehyde dehydrogenase  heptanal  NAD | H2O + Heptanal + NAD+ => 2 H+ + Heptanoate + NADH | cytosol | - | aldY or aldX or dhaS | -
Aldehyde dehydrogenase  octanal  NAD | H2O + NAD+ + Octanal => 2 H+ + NADH + Octanoate (n-C8:0) | cytosol | 1.2.1.3 | dhaS or aldX or aldY | -
Aldehyde dehydrogenase  nonanal  NAD | H2O + NAD+ + Nonanal => 2 H+ + NADH + Nonanoate | cytosol | - | aldY or aldX or dhaS | -
Altronate hydrolase | D-Altronate => 2-Dehydro-3-deoxy-D-gluconate + H2O | cytosol | 4.2.1.7 | uxaA | -
2-dehydro-3-deoxygluconokinase | 2-Dehydro-3-deoxy-D-gluconate + ATP => 2-Dehydro-3-deoxy-D-gluconate 6-phosphate + ADP + H+ | cytosol | 2.7.1.178, 2.7.1.45 | kdgK | -
2-dehydro-3-deoxy-phosphogluconate aldolase | 2-Dehydro-3-deoxy-D-gluconate 6-phosphate => Glyceraldehyde 3-phosphate + Pyruvate | cytosol | 4.1.2.14, 4.1.2.55 | kdgA | -
L-fucose isomerase | D Arabinose <=> D-Ribulose | cytosol | 5.3.1.3 | - | -
RBK Dr | ATP + D-Ribulose => ADP + H+ + D-Ribulose 5-phosphate | cytosol | 2.7.1.16, 2.7.1.47 | araB | -
Arabinose reductase | L-Arabinose + H+ + NADPH <=> L Arabinitol + NADP+ | cytosol | 1.1.1.2, 1.1.1.21 | ytbE or pgoN | -
L-arabinose isomerase | L-Arabinose <=> L-Ribulose | cytosol | 5.3.1.4, 5.3.1.5 | araA | -
L-ribulokinase (L-ribulose) | ATP + L-Ribulose => ADP + H+ + L-Ribulose 5-phosphate | cytosol | 2.7.1.16 | araB | -
Beta glucosidase  cellobiose | Cellobiose + H2O => 2 D-Glucose | extracellular space | 3.2.1.21, 3.2.1.74 | bglH | -
Beta glucosidase  methyl alpha D glucoside | H2O + Alpha Methyl D glucoside => D-Glucose + Methanol | extracellular space | 3.2.1.21 | bglH | -
Beta glucosidase | H2O + Beta Methylglucoside => D-Glucose + Methanol | extracellular space | 3.2.1.21 | bglH | -
4-(cytidine 5'-diphospho)-2-C-methyl-D-erythritol kinase | 4-(cytidine 5'-diphospho)-2-C-methyl-D-erythritol + ATP => 2-phospho-4-(cytidine 5'-diphospho)-2-C-methyl-D-erythritol + ADP + H+ | cytosol | 2.7.1.148 | ispE | -
5 Dehydro 4 deoxy D glucuronate ketol isomerase | 5 Dehydro 4 deoxy D glucuronate <=> 4S 4 6 Dihydroxy 2 5 dioxohexanoate | cytosol | - | kduI | -
2 dehydro 3 deoxy D gluconate 5 dehydrogenase | 4S 4 6 Dihydroxy 2 5 dioxohexanoate + H+ + NADH => 2-Dehydro-3-deoxy-D-gluconate + NAD+ | cytosol | - | kduD | -
Deoxyribokinase | ATP + Deoxyribose <=> 2-Deoxy-D-ribose 5-phosphate + ADP + H+ | cytosol | 2.7.1.15 | rbsK | -
Ethanolamine ammonia-lyase | Ethanolamine => Acetaldehyde + Ammonium | cytosol | 4.3.1.7 | - | -
Fructose-1-phosphate kinase | ATP + D-Fructose 1-phosphate => ADP + D-Fructose 1,6-bisphosphate + H+ | cytosol | 2.7.1.56 | fruK | -
Beta-fructofuranosidase | H2O + Sucrose 6-phosphate => D-Fructose + D-Glucose 6-phosphate | cytosol | 3.2.1.26 | sacA | -
Hexokinase (D-fructose:ATP) | ATP + D-Fructose => ADP + D-Fructose 6-phosphate + H+ | cytosol | 2.7.1.1, 2.7.1.4 | ydjE or gmuE | -
Xylose isomerase | D-Glucose <=> D-Fructose | cytosol | 5.3.1.5 | xylA | -
FORAMD | Formamide + H2O => Formate + Ammonium | cytosol | 3.5.1.49 | - | -
Galactarate dehydratase | D Galactarate => 5 Dehydro 4 deoxy D glucarate + H2O | cytosol | 4.2.1.42 | garD | -
A galactosidase  galactomannan | Galactomannan + H2O => D-Galactose | cytosol | 3.2.1.22 | melA | -
Galactokinase | ATP + D-Galactose => ADP + Alpha-D-Galactose 1-phosphate + H+ | cytosol | 2.7.1.6 | galK | -
Galactose 1 phosphate uridylyltransferase | Alpha-D-Galactose 1-phosphate + H+ + UTP <=> Diphosphate + UDPgalactose | cytosol | 2.7.7.10, 2.7.7.64 | galT | -
UDPglucose 4-epimerase | UDPglucose <=> UDPgalactose | cytosol | 5.1.3.2 | galE | -
A galactosidase  galactose oligosaccharides | Galactose oligosaccharide + H2O => D-Galactose | cytosol | 3.2.1.22 | melA | -
A galactosidase  stachyose | H2O + Stachyose => D-Galactose + Raffinose | cytosol | 3.2.1.22, 3.2.1.26 | melA | -
Raffinose hydrolyzing enzyme | H2O + Raffinose => D-Fructose + Melibiose | cytosol | 3.2.1.26 | sacA | -
A-galactosidase (melibiose) | H2O + Melibiose => D-Galactose + D-Glucose | cytosol | 3.2.1.22 | melA | -
Glucose 1 dehydrogenase  NAD | D-Glucose + NAD+ => D Glucono 1 5 lactone + H+ + NADH | cytosol | 1.1.1.118, 1.1.1.121 | gdh | -
Hexokinase (D-glucose:ATP) | ATP + D-Glucose => ADP + D-Glucose 6-phosphate + H+ | cytosol | 2.7.1.1, 2.7.1.2 | glcK | -
1 4 alpha glucan branching enzyme | 1 4 alpha D Glucosyl n C6H12O6 => Glycogen | cytosol | - | glgB | -
Glycogen phosphorylase | Glycogen + Phosphate => D-Glucose 1-phosphate | cytosol | - | glgP | -
Glucose 1 phosphate phosphodismutase | 2 D-Glucose 1-phosphate => D Glucose 1 6 bisphosphate + D-Glucose | cytosol | - | mdxM | -
Glucose-1-phosphate adenylyltransferase | ATP + D-Glucose 1-phosphate + H+ <=> ADPglucose + Diphosphate | cytosol | 2.7.7.27 | glgC or glgD | -
Glycogen synthase (ADPGlc) | ADPglucose => ADP + Glycogen + H+ | cytosol | 2.4.1.21 | glgA | -
Glycolaldehyde dehydrogenase | Glycolaldehyde + H2O + NAD+ => Glycolate + 2 H+ + NADH | cytosol | 1.2.1.21 | aldX or aldY or dhaS | -
Glycolate oxidase | Glycolate + O2 => Glyoxylate + Hydrogen peroxide | cytosol | 1.1.3.15 | glcD | -
Glyoxylate oxidase | Glyoxylate + H2O + NAD+ => 2 H+ + NADH + Oxalate | cytosol | - | aldY or dhaS or aldX | -
Oxalate decarboxylase | H+ + Oxalate => CO2 + Formate | cytosol | 4.1.1.2 | oxdC or oxdD | -
Glyoxalate carboligase | 2 Glyoxylate + H+ => 2 Hydroxy 3 oxopropanoate + CO2 | cytosol | 4.1.1.47 | poxB | -
Ureidoglycolate hydrolase | H2O + 2 H+ + (-)-Ureidoglycolate <=> CO2 + Glyoxylate + 2 Ammonium | cytosol | 3.5.1.116, 3.5.3.19 | - | -
Galactitol-1-phosphate dehydrogenase | Galactitol 1-phosphate + NAD+ <=> H+ + NADH + D-Tagatose 6-phosphate | cytosol | 1.1.1.251, 1.1.1. | yjmD | -
Phosphofructokinase | ATP + D-Tagatose 6-phosphate => ADP + H+ + D-Tagatose 1,6-biphosphate | cytosol | 2.7.1.11, 2.7.1.144, 2.7.1.56 | pfkA | -
Glucuronate isomerase (D-glucuronate) | D-Glucuronate <=> D-Fructuronate | cytosol | 5.3.1.12 | uxaC | -
Mannonate oxidoreductase | D-Mannonate + NAD+ <=> D-Fructuronate + H+ + NADH | cytosol | 1.1.1.57 | - | -
Glucuronate isomerase (D-galacturonate) | D-Galacturonate <=> D-Tagaturonate | cytosol | 5.3.1.12 | uxaC | -
Tagaturonate reductase | D-Altronate + NAD+ <=> H+ + NADH + D-Tagaturonate | cytosol | 1.1.1.58 | uxaB | -
Isomaltulose synthase | Sucrose <=> Palatinose | cytosol | 5.4.99.11 | - | -
Alpha N arabinofuranosidase | Alpha L Arabinan + 3 H2O => 3 L-Arabinose | extracellular space | - | abfA or abfB | -
B-galactosidase | H2O + Lactose => D-Galactose + D-Glucose | cytosol | 3.2.1.108, 3.2.1.23 | ganA | -
Maltose 6  phosphate glucosidase | H2O + Maltose 6'-phosphate => D-Glucose 6-phosphate + D-Glucose | cytosol | 3.2.1.122 | malA | -
Malate decarboxylating oxidoreductase (decarboxylating) | D-Malate + NAD+ => CO2 + NADH + Pyruvate | cytosol | 1.1.1.83 | ycsA | -
Myo-inositol 1-phosphatase | H2O + 1D-myo-Inositol 1-phosphate => Myo-Inositol + Phosphate | cytosol | 3.1.3.25 | suhB | -
Inositol 2-dehydrogenase | Myo-Inositol + NAD+ => 2-Inosose + H+ + NADH | cytosol | 1.1.1.18 | iolG | -
Inositol catabolic reactions  lumped | 2-Inosose + ATP => ADP + Dihydroxyacetone phosphate + 2 H+ + Malonate semialdehyde | cytosol | - | iolD and iolB and iolJ and iolC and iolE | -
Maltodextrin glucosidase (maltoheptaose) | H2O + Maltoheptaose => D-Glucose + Maltohexaose | cytosol | 3.2.1.20 | mdxL | -
Maltodextrin glucosidase (maltohexaose) | H2O + Maltohexaose => D-Glucose + Maltopentaose | cytosol | 3.2.1.20 | mdxL | -
Maltodextrin glucosidase (maltopentaose) | H2O + Maltopentaose => D-Glucose + Maltotetraose | cytosol | 3.2.1.20, 3.2.1.74 | mdxL | -
Maltodextrin glucosidase (maltotetraose) | H2O + Maltotetraose => D-Glucose + Maltotriose | cytosol | - | mdxL | -
Maltodextrin glucosidase (maltotriose) | H2O + Maltotriose => D-Glucose + Maltose | cytosol | 3.2.1.20 | mdxL | -
Alpha glucosidase | H2O + Maltose => 2 D-Glucose | cytosol | 3.2.1.20 | mdxL | -
Maltose phosphorylase | Maltose + Phosphate => Beta D Glucose 1 phosphate + D-Glucose | cytosol | 2.4.1.8 | mdxK | -
Maltodextrin glucosidase  dextrin | Dextrin + 2 H2O => 2 D-Glucose | cytosol | - | mdxL | -
Maltodextrin glucosidase  isomaltose | H2O + Isomaltose => 2 D-Glucose | cytosol | 3.2.1.10 | mdxL | -
D-mannonate hydrolyase | D-Mannonate => 2-Dehydro-3-deoxy-D-gluconate + H2O | cytosol | 4.2.1.8 | uxuA | -
6-phospho-beta-glucosidase | 6pgg c + H2O => D-Glucose 6-phosphate + D-Glucose | cytosol | - | licH or bglA | -
Phosphoglycolate phosphatase | 2-Phosphoglycolate + H2O => Glycolate + Phosphate | cytosol | 3.1.3.18 | glpW | -
3 phytase | H2O + Myo Inositol hexakisphosphate => 1D myo inositol 1 3 4 5 6 pentakisphosphate + Phosphate | cytosol | - | phyC | -
Phosphomannomutase | D-Mannose 1-phosphate <=> D-Mannose 6-phosphate | cytosol | 5.4.2.8 | pgcA | -
Quercetin 2 3 dioxygenase | O2 + Quercetin => 2 Protocatechoylphloroglucinolcarboxylate + Carbon monoxide | cytosol | 1.13.11.24 | qdoI | -
L-rhamnose isomerase | L-Rhamnose <=> L-Rhamnulose | cytosol | 5.3.1.14 | rhaA | -
Rhamnulokinase | ATP + L-Rhamnulose => ADP + H+ + L-Rhamnulose 1-phosphate | cytosol | 2.7.1.5 | rhaB | -
Salicin 6 phosphate glucohydrolase | H2O + Salicin 6-phosphate => 2 Hydroxymethyl phenol + D-Glucose 6-phosphate | cytosol | 3.2.1.86 | licH or bglA | -
D sorbitol dehydrogenase  D fructose producing | NAD+ + D-Sorbitol => D-Fructose + H+ + NADH | cytosol | 1.1.1.14, 1.1.1.15 | gutB | -
D sorbitol dehydrogenase | FAD + D-Sorbitol <=> FADH2 + L Sorbose | cytosol | 1.1.99.21 | - | -
Succinate dehydrogenase | FADH2 [cytosol] + 2 H+ [extracellular space] + Menaquinone 7 [cytosol] => FAD [cytosol] + 2 H+ [cytosol] + Menaquinol 7 [cytosol] | several | - | sdhA and sdhC and sdhB | -
Sucrose hydrolyzing enzyme | H2O + Sucrose => D-Fructose + D-Glucose | cytosol | 2.4.1.10, 2.4.1.4, 2.4.1.9 | mdxL | -
Tartrate decarboxylase | H+ + L-tartrate => CO2 + (R)-Glycerate | cytosol | 4.1.1.73 | ycsA | -
Tartrate dehydrogenase | NAD+ + L-tartrate <=> H+ + NADH + Oxaloglycolate | cytosol | 1.1.1.93 | ycsA | -
Tartrate dehydrogenase | NAD+ + Meso Tartaric acid <=> H+ + NADH + Oxaloglycolate | cytosol | 1.1.1.93 | ycsA | -
Trehalose-6-phosphate hydrolase | H2O + Alpha,alpha'-Trehalose 6-phosphate => D-Glucose 6-phosphate + D-Glucose | cytosol | 3.2.1.122, 3.2.1.93 | treA | -
UDP-N-acetylglucosamine 2-epimerase | UDP-N-acetyl-D-glucosamine <=> UDP-N-acetyl-D-mannosamine | cytosol | 5.1.3.14 | mnaA | -
UDP-N-acetyl-D-glucosamine 2-epimerase (Hydrolysis) | H2O + UDP-N-acetyl-D-glucosamine <=> N-Acetyl-D-mannosamine + H+ + UDP | cytosol | 3.2.1.183, 5.1.3.14, 5.1.3.7 | mnaA | -
UDP N acetylglucosamine 4 epimerase | UDP-N-acetyl-D-glucosamine => UDP N acetyl D galactosamine | cytosol | 5.1.3.2, 5.1.3.7 | ytcB or galE | -
Xylan 1 4 beta xylosidase | 1 4 beta D Xylan + H2O => D-Xylose | cytosol | - | abfB | -
Xylose isomerase | D-Xylose <=> D-Xylulose | cytosol | 5.3.1.5 | xylA | -
Xylulokinase | ATP + D-Xylulose => ADP + H+ + D-Xylulose 5-phosphate | cytosol | 2.7.1.17 | xylB | -

Subsystem: Carbohydrates and related molecules